Geraniol degradation in Bacillus cereus MSX A1
Subsystem of AGORA2 Bacillus cereus MSX A1, a genome-scale metabolic model of Bacillus cereus MSX A1, version 2.01. It holds 3 reactions and 8 genes.

- Geranyl diphosphate + H2O <-> (3R)-Linalool + Diphosphate in the cytosol. geranyl-diphosphate diphosphate-lyase [(3R)-linalool-forming], encoded by WP_000684765.1 or II5_RS17210.
- H2O + NAD+ + trans-Citral <-> Geranic acid + 2 H+ + NADH in the cytosol. geranial:NAD+ oxidoreductase, encoded by WP_000414846.1 or II5_RS06020 or II5_RS13045 or WP_000591714.1.
- 3-Hydroxy-5-methylhex-4-enoyl-CoA + NAD+ <-> 5-Methyl-3-oxo-4-hexenoyl-CoA + H+ + NADH in the cytosol. 3-hydroxy-5-methylhex-4-enoyl-CoA:NAD+ oxidoreductase, encoded by II5_RS27545 or WP_000486371.1.

Genes: WP_000684765.1, II5_RS17210, WP_000414846.1, II5_RS06020, II5_RS13045, WP_000591714.1, II5_RS27545, WP_000486371.1